AGORA2 Salmonella enterica subsp enterica serovar Enteritidis str CDC 2010K 1594: Nucleotide salvage pathway
Organism: Salmonella enterica subsp enterica serovar Enteritidis str CDC 2010K 1594
4 reactions and 4 genes.

1. Adenine Phosphoribosyltransferase, EC 2.4.2.7, 2.4.2.8
   Adenine + 5-Phospho-alpha-D-ribose 1-diphosphate -> AMP + Diphosphate  (cytosol)
   Genes: SEEE1594_RS28160

2. Guanine Phosphoribosyltransferase, EC 2.4.2.22, 2.4.2.7, 2.4.2.8
   Guanine + 5-Phospho-alpha-D-ribose 1-diphosphate -> GMP + Diphosphate  (cytosol)
   Genes: SEEE1594_RS26850 or SEEE1594_RS28985

3. Hypoxanthine Phosphoribosyltransferase (Hypoxanthine), EC 2.4.2.8
   Hypoxanthine + 5-Phospho-alpha-D-ribose 1-diphosphate -> IMP + Diphosphate  (cytosol)
   Genes: SEEE1594_RS26850

4. uracil phosphoribosyltransferase, EC 2.4.2.9
   5-Phospho-alpha-D-ribose 1-diphosphate + uracil -> Diphosphate + UMP  (cytosol)
   Genes: SEEE1594_RS26205 and unknown gene

Genes: SEEE1594_RS28160, SEEE1594_RS26850, SEEE1594_RS28985, SEEE1594_RS26205